One subsystem of SGB_021 (petemeng/metagenomics-best-practices), a genome-scale metabolic model of an organism or community that the file does not name: 4 reactions and 2 genes.

- 3 H2O + GTP => PPi + 3 H+ + Formate + 2,5-Diamino-6-(5'-phosphoribosylamino)-4-pyrimidineone in the cytosol. GTP 7,8-8,9-dihydrolase (diphosphate-forming) (EC 3.5.4.25), encoded by SGB_021__k141_54383_41.
- H2O + H+ + 2,5-Diamino-6-(5'-phosphoribosylamino)-4-pyrimidineone => NH3 + 5-Amino-6--5-phosphoribosylaminouracil in the cytosol. 2,5-Diamino-6-hydroxy-4-(5-phosphoribosylamino)-pyrimidine 2-aminohydrolase (EC 3.5.4.26), encoded by SGB_021__k141_38157_6.
- NADP + 5-Amino-6--5-phosphoribitylaminouracil <=> H+ + NADPH + 5-Amino-6--5-phosphoribosylaminouracil in the cytosol. 5-amino-6-(5-phosphoribitylamino)uracil:NADP+ 1'-oxidoreductase (EC 1.1.1.193), encoded by SGB_021__k141_38157_6.
- H2O + H+ + 2,5-diamino-6-ribitylamino-4(3H)-pyrimidinone 5'-phosphate => NH3 + 5-Amino-6--5-phosphoribitylaminouracil in the cytosol. 2,5-diamino-6-ribitylamino-4(3H)-pyrimidinone 5'-phosphate deaminase (EC 3.5.4.26), encoded by SGB_021__k141_38157_6.

Subsystem: toxoflavin biosynthesis